Glycine, serine and threonine metabolism in Streptococcus suis BM407
Subsystem of 568814.3 (emmamglass/Bacterial_Pathogens_GENRE_Database), a genome-scale metabolic model of Streptococcus suis BM407. It holds 16 reactions and 19 genes.
The model file names no subsystems; reactions are grouped by the subsystem or pathway that their identifiers have in BiGG, VMH, KEGG or MetaCyc, so a group may be only a fragment of its pathway.
Gene identifiers with a prefix, such as ssb:SSUBM407_1112, appear to be sequence matches in KEGG and can belong to other species.

1. Rxn0-5234.M.Chlamyexp.L-Allo-Threonine (rxn38981_c), EC 4.1.2.48, 4.1.2.49, 4.1.2.5
   L-Allothreonine <-> Glycine + Acetaldehyde  (cytosol)
   Genes: ssb:SSUBM407_1112

2. 5,10-Methylenetetrahydrofolate:glycine hydroxymethyltransferase (rxn38130_c), EC 2.1.2.1
   L-Serine + Tetrahydrofolate <-> Glycine + 5-10-Methylenetetrahydrofolate + H2O  (cytosol)
   Genes: ssb:SSUBM407_1041

3. Threonine Aldolase (rxn35214_c), EC 4.1.2.5
   L-Threonine <-> Glycine + Acetaldehyde  (cytosol)
   Genes: ssb:SSUBM407_1112

4. L-O-Phosphoserine phosphohydrolase (rxn30983_c), EC 3.1.3.3
   phosphoserine + H2O -> Phosphate + L-Serine  (cytosol)
   Genes: obj:EIO64_02585 or cale:FDN13_02295 or ssb:SSUBM407_1402

5. L-Serine Ammonia-Lyase (rxn32961_c), EC 4.2.1.13, 4.3.1.17, 4.3.1.19
   L-Serine -> NH3 + Pyruvate  (cytosol)
   Genes: ssb:SSUBM407_1751 or ssb:SSUBM407_2014 or ssb:SSUBM407_2013

6. ATP:L-homoserine O-phosphotransferase (rxn38153_c), EC 2.7.1.39
   L-Homoserine + ATP -> ADP + H+ + O-Phospho-L-homoserine  (cytosol)
   Genes: ssb:SSUBM407_1085

7. O-Phospho-L-homoserine phospho-lyase (adding water) (rxn31088_c), EC 4.2.3.1, 4.2.99.2
   O-Phospho-L-homoserine + H2O -> L-Threonine + Phosphate  (cytosol)
   Genes: ssb:SSUBM407_0253

8. L-serine dehydratase (rxn30143_c), EC 4.3.1.19
   L-Threonine -> 2-Oxobutyrate + NH3  (cytosol)
   Genes: ssb:SSUBM407_1751

9. R09800 (rxn16641_c), EC 3.5.4.44
   Ectoine + H2O <-> (2S)-2-acetamido-4-aminobutanoate  (cytosol)
   Genes: ocn:CUC15_04445 or aqt:FN924_17770

10. Aspartate Kinase (rxn27724_c), EC 2.7.2.4
   ATP + L-Aspartate <-> 4-Phospho-L-aspartate + ADP  (cytosol)
   Genes: ssb:SSUBM407_1684

11. Aspartate-Semialdehyde Dehydrogenase (rxn33374_c), EC 1.2.1.11
   NADPH + H+ + 4-Phospho-L-aspartate <-> NADP + Phosphate + L-Aspartate4-semialdehyde  (cytosol)
   Genes: kci:CKCE_0405 or ssb:SSUBM407_1160

12. Homoserine Dehydrogenase (rxn27933_c), EC 1.1.1.3
   NAD + L-Homoserine <-> L-Aspartate4-semialdehyde + NADH + H+  (cytosol)
   Genes: ssb:SSUBM407_1086

13. Homoserine Dehydrogenase (rxn27932_c), EC 1.1.1.3
   NADP + L-Homoserine <-> NADPH + H+ + L-Aspartate4-semialdehyde  (cytosol)
   Genes: ssb:SSUBM407_1086

14. dihydrolipoylprotein:NAD+ oxidoreductase (rxn30386_c), EC 1.8.1.4
   Dihydrolipolprotein + NAD <-> Lipoylprotein + NADH + H+  (cytosol)
   Genes: ssb:SSUBM407_1707

15. 3Php Transaminase (rxn20630_c), EC 2.6.1.52
   2-Oxoglutarate + phosphoserine <-> 3-Phosphonooxypyruvate + L-Glutamate  (cytosol)
   Genes: ssb:SSUBM407_1203

16. Phosphoglycerate Dehydrogenase (rxn31801_c), EC 1.1.1.95
   NAD + 3-Phosphoglycerate <-> NADH + H+ + 3-Phosphonooxypyruvate  (cytosol)
   Genes: ssb:SSUBM407_1201

Genes: ssb:SSUBM407_0253, ssb:SSUBM407_1041, ssb:SSUBM407_1112, ssb:SSUBM407_1751, ssb:SSUBM407_2014, ssb:SSUBM407_2013, obj:EIO64_02585, cale:FDN13_02295, ssb:SSUBM407_1402, ssb:SSUBM407_1085, ocn:CUC15_04445, aqt:FN924_17770, ssb:SSUBM407_1684, ssb:SSUBM407_1707, ssb:SSUBM407_1086, ssb:SSUBM407_1203, kci:CKCE_0405, ssb:SSUBM407_1160, ssb:SSUBM407_1201